Cardiolipin Biosynthesis CL(i-14:0/a-15:0/17:0/i-24:0) (SMP0365055)

Organism: Homo sapiens
Category: Metabolite Pathway / Metabolic

Summary
Cardiolipin (CL) is an important component of the inner mitochondrial membrane where it constitutes about 20% of the total lipid composition. It is essential for the optimal function of numerous enzymes that are involved in mitochondrial energy metabolism (Wikipedia). Cardiolipin biosynthesis occurs mainly in the mitochondria, but there also exists an alternative synthesis route for CDP-diacylglycerol that takes place in the endoplasmic reticulum. This second route may supplement this pathway. All membrane-localized enzymes are coloured dark green in the image. First, dihydroxyacetone phosphate (or glycerone phosphate) from glycolysis is used by the cytosolic enzyme glycerol-3-phosphate dehydrogenase [NAD(+)] to synthesize sn-glycerol 3-phosphate. Second, the mitochondrial outer membrane enzyme glycerol-3-phosphate acyltransferase esterifies an acyl-group to the sn-1 position of sn-glycerol 3-phosphate to form 1-acyl-sn-glycerol 3-phosphate (lysophosphatidic acid or LPA). Third, the enzyme 1-acyl-sn-glycerol-3-phosphate acyltransferase converts LPA into phosphatidic acid (PA or 1,2-diacyl-sn-glycerol 3-phosphate) by esterifying an acyl-group to the sn-2 position of the glycerol backbone. PA is then transferred to the inner mitochondrial membrane to continue cardiolipin synthesis. Fourth, magnesium-dependent phosphatidate cytidylyltransferase catalyzes the conversion of PA into CDP-diacylglycerol. Fifth, CDP-diacylglycerol--glycerol-3-phosphate 3-phosphatidyltransferase synthesizes phosphatidylglycerophosphate (PGP). Sixth, phosphatidylglycerophosphatase and protein-tyrosine phosphatase dephosphorylates PGP to form phosphatidylglycerol (PG). Last, cardiolipin synthase catalyzes the synthesis of cardiolipin by transferring a phosphatidyl group from a second CDP-diacylglycerol to PG. It requires a divalent metal cation cofactor.

Proteins
Glycerol-3-phosphate dehydrogenase [NAD(+)], cytoplasmic (GPD1, P21695); 1-Acyl-sn-glycerol-3-phosphate acyltransferase epsilon (AGPAT5, Q9NUQ2); Phosphatidate cytidylyltransferase 2 (CDS2, O95674); CDP-diacylglycerol--glycerol-3-phosphate 3-phosphatidyltransferase, mitochondrial (PGS1, Q32NB8); Phosphatidylglycerophosphatase and protein-tyrosine phosphatase 1 (PTPMT1, Q8WUK0); Cardiolipin synthase (CRLS1, Q9UJA2); Glycerol-3-phosphate acyltransferase

Genes in the diagram
GPAM

Metabolites
Anteisopentadecanoyl-CoA; CDP-DG(i-14:0/a-15:0); Coenzyme A; Cytidine monophosphate; Cytidine triphosphate; Dihydroxyacetone phosphate; Glycerol 3-phosphate; Hydrogen Ion; Isotetradecanoyl-CoA; LysoPA(i-14:0/0:0); NAD; NADH; PA(i-14:0/a-15:0); PG(16:0/16:0); PGP(i-14:0/a-15:0); Phosphate; Pyrophosphate; Water

Reactions among these elements
1. Dihydroxyacetone phosphate + NADH => Glycerol 3-phosphate + NAD; catalysed by Glycerol-3-phosphate dehydrogenase [NAD(+)], cytoplasmic (GPD1)
2. Isotetradecanoyl-CoA + Glycerol 3-phosphate => Coenzyme A + LysoPA(i-14:0/0:0); catalysed by Glycerol-3-phosphate acyltransferase (GPAM)
3. LysoPA(i-14:0/0:0) + Anteisopentadecanoyl-CoA => PA(i-14:0/a-15:0) + Coenzyme A; catalysed by 1-Acyl-sn-glycerol-3-phosphate acyltransferase epsilon (AGPAT5)
4. Cytidine triphosphate + PA(i-14:0/a-15:0) => Pyrophosphate + CDP-DG(i-14:0/a-15:0); catalysed by Phosphatidate cytidylyltransferase 2 (CDS2)
5. CDP-DG(i-14:0/a-15:0) + Glycerol 3-phosphate => PGP(i-14:0/a-15:0) + Cytidine monophosphate; catalysed by CDP-diacylglycerol--glycerol-3-phosphate 3-phosphatidyltransferase, mitochondrial (PGS1)

References
PMID 16678169, PMID 21173190, PMID 22409430, PMID 16460752, PMID 24549054, PMID 7772607, PMID 14702039, PMID 17974005